De Novo Triacylglycerol Biosynthesis TG(i-21:0/a-13:0/i-17:0) (SMP0041108, PW042012)

Organism: Homo sapiens
Category: Metabolic

Steps
1. NADH + Dihydroxyacetone phosphate + Hydrogen Ion => NAD + Glycerol 3-phosphate; catalysed by Glycerol-3-phosphate dehydrogenase [NAD(+)], cytoplasmic (GPD1)
2. Isoheneicosanoyl-CoA + Glycerol 3-phosphate => Coenzyme A + LPA(i-21:0/0:0); catalysed by Glycerol-3-phosphate acyltransferase 1, mitochondrial (GPAM)
3. Anteisotridecanoyl-CoA + LPA(i-21:0/0:0) => Coenzyme A + PA(i-21:0/a-13:0); catalysed by 1-acyl-sn-glycerol-3-phosphate acyltransferase alpha (AGPAT1)
4. Water + PA(i-21:0/a-13:0) => DG(i-21:0/a-13:0/0:0) + Phosphate; catalysed by Phosphatidate phosphatase LPIN1 (LPIN1)
5. DG(i-21:0/a-13:0/0:0) + Isoheptadecanoyl-CoA => Coenzyme A + TG(i-21:0/a-13:0/i-17:0); catalysed by Diacylglycerol O-acyltransferase 1 (DGAT1)

Linked pathways
Glycolysis via Dihydroxyacetone phosphate

Proteins
Glycerol-3-phosphate acyltransferase 1, mitochondrial (GPAM, Q9HCL2); Glycerol-3-phosphate dehydrogenase [NAD(+)], cytoplasmic (GPD1, P21695); 1-acyl-sn-glycerol-3-phosphate acyltransferase alpha (AGPAT1, Q99943); Diacylglycerol O-acyltransferase 1 (DGAT1, O75907); Phosphatidate phosphatase LPIN1 (LPIN1, Q14693)

Metabolites
Anteisotridecanoyl-CoA; Coenzyme A; DG(i-21:0/a-13:0/0:0); Dihydroxyacetone phosphate; Glycerol 3-phosphate; Hydrogen Ion; Isoheneicosanoyl-CoA; Isoheptadecanoyl-CoA; LPA(i-21:0/0:0); NAD; NADH; PA(i-21:0/a-13:0); Phosphate; TG(i-21:0/a-13:0/i-17:0); Water

Description
A triglyceride (TG, triacylglycerol, TAG, or triacylglyceride) is an ester derived from glycerol and three fatty acids. Triglycerides are the main constituents of body fat in humans and other animals, as well as vegetable fat. They are also present in the blood to enable the bidirectional transference of adipose fat and blood glucose from the liver, and are a major component of human skin oils. (Wikipedia) De novo biosynthesis of triglycerides is also known as the phosphatidic acid pathway, and it is mainly associated with the liver and adipose tissue. All membrane-localized enzymes are coloured dark green in the image. First, dihydroxyacetone phosphate (or glycerone phosphate) from glycolysis is used by the cytosolic enzyme glycerol-3-phosphate dehydrogenase [NAD(+)] to synthesize sn-glycerol 3-phosphate. Second, the mitochondrial outer membrane enzyme glycerol-3-phosphate acyltransferase esterifies an acyl-group to the sn-1 position of sn-glycerol 3-phosphate to form 1-acyl-sn-glycerol 3-phosphate (lysophosphatidic acid or LPA). The next three steps are localized to the endoplasmic reticulum membrane. The enzyme 1-acyl-sn-glycerol-3-phosphate acyltransferase converts LPA into phosphatidic acid (1,2-diacyl-sn-glycerol 3-phosphate) by esterifying an acyl-group to the sn-2 position of the glycerol backbone. Next, magnesium-dependent phosphatidate phosphatase catalyzes the conversion of phosphatidic acid into diacylglycerol. Last, the enzyme diacylglycerol O-acyltransferase synthesizes triacylglycerol from diacylglycerol and a fatty acyl-CoA.

References
PMID 18238778, PMID 21873652, PMID 16214399, PMID 8944226, PMID 24549054, PMID 7772607, PMID 14702039, PMID 17974005